AGORA2 Enterococcus faecium 7330614 1: Glycerophospholipid metabolism
Organism: Enterococcus faecium 7330614 1
112 reactions and 20 genes.

- 14-methyl-hexa-decanoyl-ACP + Coenzyme A <=> acyl carrier protein + fa12coa,Anteiso-C17:0 CoA Anteisoheptadecanoyl-CoA in the cytosol. 14-methyl-hexa-decanoyl-ACP[acyl-carrier-protein] transferase (EC 2.3.1.180), encoded by SEG_RS06735 or SEG_RS04755.
- 2-methylbutanoyl-CoA(4-) + acyl carrier protein <=> 2-methylbutanoyl-ACP,2-methylbutyryl-ACP + Coenzyme A in the cytosol. 2-methylbutanoyl-CoA[acyl-carrier-protein] transferase (EC 2.3.1.180), encoded by SEG_RS06735 or SEG_RS04755.
- 12-methyl-tetra-decanoyl-ACP + Coenzyme A <=> acyl carrier protein + fa4coa,Anteiso-C15:0 CoA Anteisopentadecanoyl-CoA in the cytosol. 12-methyl-tetra-decanoyl-ACP[acyl-carrier-protein] transferase (EC 2.3.1.180), encoded by SEG_RS04755 or SEG_RS06735.
- acyl carrier protein + isobutyryl-CoA(4-) <=> 2-methylpropionyl-ACP,isobutyryl-ACP + Coenzyme A in the cytosol. 2-methylpropionyl-CoA[acyl-carrier-protein] transferase (EC 2.3.1.180), encoded by SEG_RS04755 or SEG_RS06735.
- 14-methyl-pentadecanoyl-ACP + Coenzyme A <=> acyl carrier protein + fa6coa,Iso-C16:0 CoA Isohexadecanoyl-CoA in the cytosol. 14-methyl-pentadecanoyl-ACP[acyl-carrier-protein] transferase (EC 2.3.1.180), encoded by SEG_RS06735 or SEG_RS04755.
- 15-methyl-hexa-decanoyl-ACP + Coenzyme A <=> acyl carrier protein + fa11coa, Iso-C17:0 CoA Isoheptadecanoyl-CoA in the cytosol. 15-methyl-hexa-decanoyl-ACP[acyl-carrier-protein] transferase (EC 2.3.1.180), encoded by SEG_RS04755 or SEG_RS06735.
- 13-methyl-tetra-decanoyl-ACP + Coenzyme A <=> acyl carrier protein + fa3coa,Iso-C15:0 CoA Isopentadecanoyl-CoA in the cytosol. 13-methyl-tetra-decanoyl-ACP[acyl-carrier-protein] transferase (EC 2.3.1.180), encoded by SEG_RS06735 or SEG_RS04755.
- 12-methyl-tridecanoyl-ACP + Coenzyme A <=> acyl carrier protein + fa1coa,Iso-C14:0 CoA Isotetradecanoyl-CoA in the cytosol. 12-methyl-tridecanoyl-ACP[acyl-carrier-protein] transferase (EC 2.3.1.180), encoded by SEG_RS04755 or SEG_RS06735.
- acyl carrier protein + Isovaleryl-CoA <=> 3-methylbutanoyl-ACP,isovaleryl-ACP + Coenzyme A in the cytosol. 3-methylbutanoyl-CoA[acyl-carrier-protein] transferase (EC 2.3.1.180), encoded by SEG_RS06735 or SEG_RS04755.
- Coenzyme A + Palmitoyl-ACP (n-C16:0ACP) <=> acyl carrier protein + Palmitoyl-CoA (n-C16:0CoA) in the cytosol. hexadecanoyl-ACP[acyl-carrier-protein] transferase (EC 2.3.1.180), encoded by SEG_RS06735 or SEG_RS04755.
- Coenzyme A + Octadecanoyl-ACP (n-C18:0ACP) <=> acyl carrier protein + Stearoyl-CoA (n-C18:0CoA) in the cytosol. stearyl-ACP[acyl-carrier-protein] transferase (EC 2.3.1.180), encoded by SEG_RS04755 or SEG_RS06735.
- Coenzyme A + Myristoyl-ACP (n-C14:0ACP) <=> acyl carrier protein + Tetradecanoyl-CoA (n-C14:0CoA) in the cytosol. tetradecanoyl-ACP[acyl-carrier-protein] transferase (EC 2.3.1.180), encoded by SEG_RS04755 or SEG_RS06735.
- 1-tetradecanoyl-sn-glycerol 3-phosphate + Tetradecanoyl-CoA (n-C14:0CoA) => Coenzyme A + 1,2-ditetradecanoyl-sn-glycerol 3-phosphate in the cytosol. myristoyl-1-acylglycerol-3-phosphate O-acyltransferase (EC 2.3.1.51), encoded by SEG_RS13840.
- CTP + proton + 1,2-ditetradecanoyl-sn-glycerol 3-phosphate => CDP-1,2-ditetradecanoylglycerol + Diphosphate in the cytosol. CDP-diacylglycerol synthetase (n-C14:0) (EC 2.7.7.41), encoded by SEG_RS10030.
- CDP-1,2-ditetradecanoylglycerol + Glycerol 3-phosphate => CMP + proton + Phosphatidylglycerophosphate (ditetradecanoyl, n-C14:0) in the cytosol. Phosphatidylglycerol synthase (n-C14:0) (EC 2.7.8.5), encoded by SEG_RS04910 or SEG_RS14290.
- 1-octadecanoyl-sn-glycerol 3-phosphate + Stearoyl-CoA (n-C18:0CoA) => Coenzyme A + 1,2-dioctadecanoyl-sn-glycerol 3-phosphate in the cytosol. stearoyl-1-acylglycerol-3-phosphate O-acyltransferase (EC 2.3.1.51), encoded by SEG_RS13840.
- CTP + proton + 1,2-dioctadecanoyl-sn-glycerol 3-phosphate => CDP-1,2-dioctadecanoylglycerol + Diphosphate in the cytosol. CDP-diacylglycerol synthetase (n-C18:0) (EC 2.7.7.41), encoded by SEG_RS10030.
- CDP-1,2-dioctadecanoylglycerol + Glycerol 3-phosphate => CMP + proton + Phosphatidylglycerophosphate (dioctadecanoyl, n-C18:0) in the cytosol. Phosphatidylglycerol synthase (n-C18:0) (EC 2.7.8.5), encoded by SEG_RS04910 or SEG_RS14290.
- Water + Phosphatidylglycerophosphate (dioctadecanoyl, n-C18:0) => Phosphatidylglycerol (dioctadecanoyl, n-C18:0) + hydrogenphosphate in the cytosol. phosphatidylglycerol phosphate phosphatase (n-C18:0) (EC 3.1.3.27), no gene assigned.
- 2 Phosphatidylglycerol (dioctadecanoyl, n-C18:0) <=> cardiolipin (tetraoctadecanoyl, n-C18:0) + Glycerol in the cytosol. stearoyl-cardiolipin synthase (EC 2.7.8.-), encoded by SEG_RS11095 or SEG_RS07135.
- 2 Phosphatidylglycerol (ditetradecanoyl, n-C14:0) <=> cardiolipin (tetratetradecanoyl, n-C14:0) + Glycerol in the cytosol. myristoyl-cardiolipin synthase (EC 2.7.8.-), encoded by SEG_RS11095 or SEG_RS07135.
- 2 Phosphatidylglycerol (dihexadecanoyl, n-C16:0) <=> cardiolipin (tetrahexadecanoyl, n-C16:0) + Glycerol in the cytosol. palmitoyl-cardiolipin synthase (EC 2.7.8.-), encoded by SEG_RS07135 or SEG_RS11095.
- 2 Phosphatidylglycerol (12-methyl-tetradecanoyl, anteiso-C15) <=> cardiolipin (12-methyl-tetradecanoyl, anteiso-C15) + Glycerol in the cytosol. anteisopentadecanoyl-cardiolipin synthase (EC 2.7.8.-), encoded by SEG_RS07135 or SEG_RS11095.
- 2 Phosphatidylglycerol (14-methyl-hexadecanoyl, anteiso-C17) <=> cardiolipin (14-methyl-hexadecanoyl, anteiso-C17) + Glycerol in the cytosol. anteisoheptadecanoyl-cardiolipin synthase (EC 2.7.8.-), encoded by SEG_RS07135 or SEG_RS11095.
- 2 Phosphatidylglycerol (12-methyltridecanoyl, iso-C14) <=> cardiolipin (12-methyl-tridecanoyl, iso-C14) + Glycerol in the cytosol. isotetradecanoyl-cardiolipin synthase (EC 2.7.8.-), encoded by SEG_RS11095 or SEG_RS07135.
- 2 Phosphatidylglycerol (13-methyltetradecanoyl, iso-C15) <=> cardiolipin (13-methyl-tetradecanoyl, iso-C15) + Glycerol in the cytosol. isopentadecanoyl-cardiolipin synthase (EC 2.7.8.-), encoded by SEG_RS07135 or SEG_RS11095.
- 2 Phosphatidylglycerol (14-methylpentadecanoyl, iso-C16) <=> cardiolipin (14-methyl-pentadecanoyl, iso-C16) + Glycerol in the cytosol. isohexadecanoyl-cardiolipin synthase (EC 2.7.8.-), encoded by SEG_RS07135 or SEG_RS11095.
- 2 Phosphatidylglycerol (15-methyl-hexadecanoyl, iso-C17) <=> cardiolipin (15-methyl-hexadecanoyl, iso-C17) + Glycerol in the cytosol. isoheptadecanoyl-cardiolipin synthase (EC 2.7.8.-), encoded by SEG_RS11095 or SEG_RS07135.
- Glycerol + Nicotinamide adenine dinucleotide => glycerone + proton + Nicotinamide adenine dinucleotide - reduced in the cytosol. Glycerol dehydrogenase (EC 1.1.1.6), encoded by SEG_RS09150 or SEG_RS13055.
- ATP + Glycerol => ADP + Glycerol 3-phosphate + proton in the cytosol. Glycerol Kinase (EC 2.7.1.30), encoded by SEG_RS04890.
- Dodecanoyl-ACP (n-C12:0ACP) + Glycerol 3-phosphate => 1-acyl-sn-glycerol 3-phosphate(2-) + acyl carrier protein in the cytosol. glycerol-3-phosphate acyltransferase (C12:0) (EC 2.3.1.15), encoded by SEG_RS07485 and SEG_RS03745.
- 1-acyl-sn-glycerol 3-phosphate(2-) + Dodecanoyl-ACP (n-C12:0ACP) => acyl carrier protein + 1,2-didodecanoyl-sn-glycerol 3-phosphate in the cytosol. 1-tetradecanoyl-sn-glycerol 3-phosphate O-acyltransferase (n-C12:0) (EC 2.3.1.51), encoded by SEG_RS13840.
- CTP + proton + 1,2-didodecanoyl-sn-glycerol 3-phosphate => CDP-1,2-didodecanoylglycerol + Diphosphate in the cytosol. CDP-diacylglycerol synthetase (n-C12:0) (EC 2.7.7.41), encoded by SEG_RS10030.
- CDP-1,2-didodecanoylglycerol + Glycerol 3-phosphate => CMP + proton + Phosphatidylglycerophosphate (didodecanoyl, n-C12:0) in the cytosol. Phosphatidylglycerol synthase (n-C12:0) (EC 2.7.8.5), encoded by SEG_RS04910 or SEG_RS14290.
- Glycerol 3-phosphate + Myristoyl-ACP (n-C14:0ACP) => 1-tetradecanoyl-sn-glycerol 3-phosphate + acyl carrier protein in the cytosol. glycerol-3-phosphate acyltransferase (C14:0) (EC 2.3.1.15), encoded by SEG_RS07485 and SEG_RS03745.
- 1-tetradecanoyl-sn-glycerol 3-phosphate + Myristoyl-ACP (n-C14:0ACP) => acyl carrier protein + 1,2-ditetradecanoyl-sn-glycerol 3-phosphate in the cytosol. 1-tetradecanoyl-sn-glycerol 3-phosphate O-acyltransferase (n-C14:0) (EC 2.3.1.51), encoded by SEG_RS13840.
- Glycerol 3-phosphate + cis-tetradec-7-enoyl-[acyl-carrier protein] (n-C14:1) => 1-tetradec-7-enoyl-sn-glycerol 3-phosphate + acyl carrier protein in the cytosol. glycerol-3-phosphate acyltransferase (C14:1) (EC 2.3.1.15), encoded by SEG_RS03745 and SEG_RS07485.
- 1-tetradec-7-enoyl-sn-glycerol 3-phosphate + cis-tetradec-7-enoyl-[acyl-carrier protein] (n-C14:1) => acyl carrier protein + 1,2-ditetradec-7-enoyl-sn-glycerol 3-phosphate in the cytosol. 1-tetradec-7-enoyl-sn-glycerol 3-phosphate O-acyltransferase (n-C14:1) (EC 2.3.1.51), encoded by SEG_RS13840.
- CTP + proton + 1,2-ditetradec-7-enoyl-sn-glycerol 3-phosphate => CDP-1,2-ditetradec-7-enoylglycerol + Diphosphate in the cytosol. CDP-diacylglycerol synthetase (n-C14:1) (EC 2.7.7.41), encoded by SEG_RS10030.
- CDP-1,2-ditetradec-7-enoylglycerol + Glycerol 3-phosphate => CMP + proton + Phosphatidylglycerophosphate (ditetradec-7-enoyl, n-C14:1) in the cytosol. Phosphatidylglycerol synthase (n-C14:1) (EC 2.7.8.5), encoded by SEG_RS04910 or SEG_RS14290.
- Glycerol 3-phosphate + Palmitoyl-ACP (n-C16:0ACP) => 1-hexadecanoyl-sn-glycerol 3-phosphate + acyl carrier protein in the cytosol. glycerol-3-phosphate acyltransferase (C16:0) (EC 2.3.1.15), encoded by SEG_RS07485 and SEG_RS03745.
- 1-hexadecanoyl-sn-glycerol 3-phosphate + Palmitoyl-CoA (n-C16:0CoA) => Coenzyme A + 1,2-dihexadecanoyl-sn-glycerol 3-phosphate in the cytosol. palmitoyl-1-acylglycerol-3-phosphate O-acyltransferase (EC 2.3.1.51), encoded by SEG_RS13840.
- CTP + proton + 1,2-dihexadecanoyl-sn-glycerol 3-phosphate => CDP-1,2-dihexadecanoylglycerol + Diphosphate in the cytosol. CDP-diacylglycerol synthetase (n-C16:0) (EC 2.7.7.41), encoded by SEG_RS10030.
- CDP-1,2-dihexadecanoylglycerol + Glycerol 3-phosphate => CMP + proton + Phosphatidylglycerophosphate (dihexadecanoyl, n-C16:0) in the cytosol. Phosphatidylglycerol synthase (n-C16:0) (EC 2.7.8.5), encoded by SEG_RS14290 or SEG_RS04910.
- 1-hexadecanoyl-sn-glycerol 3-phosphate + Palmitoyl-ACP (n-C16:0ACP) => acyl carrier protein + 1,2-dihexadecanoyl-sn-glycerol 3-phosphate in the cytosol. 1-hexadecanoyl-sn-glycerol 3-phosphate O-acyltransferase (n-C16:0) (EC 2.3.1.51), encoded by SEG_RS13840.
- Glycerol 3-phosphate + cis-hexadec-9-enoyl-[acyl-carrier protein] (n-C16:1) => 1-hexadec-9-enoyl-sn-glycerol 3-phosphate + acyl carrier protein in the cytosol. glycerol-3-phosphate acyltransferase (C16:1) (EC 2.3.1.15), encoded by SEG_RS03745 and SEG_RS07485.
- 1-hexadec-9-enoyl-sn-glycerol 3-phosphate + cis-hexadec-9-enoyl-[acyl-carrier protein] (n-C16:1) => acyl carrier protein + 1,2-dihexadec-9-enoyl-sn-glycerol 3-phosphate in the cytosol. 1-hexadec-7-enoyl-sn-glycerol 3-phosphate O-acyltransferase (n-C16:1) (EC 2.3.1.51), encoded by SEG_RS13840.
- CTP + proton + 1,2-dihexadec-9-enoyl-sn-glycerol 3-phosphate => CDP-1,2-dihexadec-9-enoylglycerol + Diphosphate in the cytosol. CDP-diacylglycerol synthetase (n-C16:1) (EC 2.7.7.41), encoded by SEG_RS10030.
- CDP-1,2-dihexadec-9-enoylglycerol + Glycerol 3-phosphate => CMP + proton + Phosphatidylglycerophosphate (dihexadec-9-enoyl, n-C16:1) in the cytosol. Phosphatidylglycerol synthase (n-C16:1) (EC 2.7.8.5), encoded by SEG_RS14290 or SEG_RS04910.
- Glycerol 3-phosphate + Octadecanoyl-ACP (n-C18:0ACP) => 1-octadecanoyl-sn-glycerol 3-phosphate + acyl carrier protein in the cytosol. glycerol-3-phosphate acyltransferase (C18:0) (EC 2.3.1.15), encoded by SEG_RS07485 and SEG_RS03745.
- 1-octadecanoyl-sn-glycerol 3-phosphate + Octadecanoyl-ACP (n-C18:0ACP) => acyl carrier protein + 1,2-dioctadecanoyl-sn-glycerol 3-phosphate in the cytosol. 1-octadecanoyl-sn-glycerol 3-phosphate O-acyltransferase (n-C18:0) (EC 2.3.1.51), encoded by SEG_RS13840.
- Glycerol 3-phosphate + cis-octadec-11-enoyl-[acyl-carrier protein] (n-C18:1) => 1-octadec-11-enoyl-sn-glycerol 3-phosphate + acyl carrier protein in the cytosol. glycerol-3-phosphate acyltransferase (C18:1) (EC 2.3.1.15), encoded by SEG_RS03745 and SEG_RS07485.
- 1-octadec-11-enoyl-sn-glycerol 3-phosphate + cis-octadec-11-enoyl-[acyl-carrier protein] (n-C18:1) => acyl carrier protein + 1,2-dioctadec-11-enoyl-sn-glycerol 3-phosphate in the cytosol. 1-octadec-7-enoyl-sn-glycerol 3-phosphate O-acyltransferase (n-C18:1) (EC 2.3.1.51), encoded by SEG_RS13840.
- CTP + proton + 1,2-dioctadec-11-enoyl-sn-glycerol 3-phosphate => CDP-1,2-dioctadec-11-enoylglycerol + Diphosphate in the cytosol. CDP-diacylglycerol synthetase (n-C18:1) (EC 2.7.7.41), encoded by SEG_RS10030.
- CDP-1,2-dioctadec-11-enoylglycerol + Glycerol 3-phosphate => CMP + proton + Phosphatidylglycerophosphate (dioctadec-11-enoyl, n-C18:1) in the cytosol. Phosphatidylglycerol synthase (n-C18:1) (EC 2.7.8.5), encoded by SEG_RS14290 or SEG_RS04910.
- fa4coa,Anteiso-C15:0 CoA Anteisopentadecanoyl-CoA + Glycerol 3-phosphate + proton => 1-anteisopentadecanoyl-sn-glycerol 3-phosphate (12-methyl-tetradecanoyl, anteiso-C15) + Coenzyme A in the cytosol. anteisopentadecanoyl-glycerol-3-phosphate O-acyltransferase (EC 2.3.1.15), encoded by SEG_RS07485 and SEG_RS03745.
- 1-anteisopentadecanoyl-sn-glycerol 3-phosphate (12-methyl-tetradecanoyl, anteiso-C15) + fa4coa,Anteiso-C15:0 CoA Anteisopentadecanoyl-CoA => Coenzyme A + proton + 1,2-dianteisopentadecanoyl-sn-glycerol 3-phosphate (12-methyl-tetradecanoyl, anteiso-C15) in the cytosol. anteisopentadecanoyl-1-acylglycerol-3-phosphate O-acyltransferase (EC 2.3.1.51), encoded by SEG_RS13840.
- CTP + proton + 1,2-dianteisopentadecanoyl-sn-glycerol 3-phosphate (12-methyl-tetradecanoyl, anteiso-C15) => CDP-1,2-dianteisopentadecanoylglycerol (12-methyl-tetradecanoyl, anteiso-C15) + Diphosphate in the cytosol. anteisopentadecanoyl-phosphatidate cytidylyltransferase (EC 2.7.7.41), encoded by SEG_RS10030.
- CDP-1,2-dianteisopentadecanoylglycerol (12-methyl-tetradecanoyl, anteiso-C15) + Glycerol 3-phosphate => CMP + proton + Phosphatidylglycerophosphate (12-methyl-tetradecanoyl, anteiso-C15) in the cytosol. anteisopentadecanoyl-CDPdiacylglycerolsn-glycerol-3-phosphate 3-phosphatidyltransferase (EC 2.7.8.5), encoded by SEG_RS14290 or SEG_RS04910.
- fa12coa,Anteiso-C17:0 CoA Anteisoheptadecanoyl-CoA + Glycerol 3-phosphate => 1-anteisoheptadecanoyl-sn-glycerol 3-phosphate (14-methyl-hexadecanoyl, anteiso-C17) + Coenzyme A in the cytosol. anteisoheptadecanoyl-glycerol-3-phosphate O-acyltransferase (EC 2.3.1.15), encoded by SEG_RS03745 and SEG_RS07485.
- 1-anteisoheptadecanoyl-sn-glycerol 3-phosphate (14-methyl-hexadecanoyl, anteiso-C17) + fa12coa,Anteiso-C17:0 CoA Anteisoheptadecanoyl-CoA => Coenzyme A + 1,2-dianteisoheptadecanoyl-sn-glycerol 3-phosphate (14-methyl-hexadecanoyl, anteiso-C17) in the cytosol. anteisoheptadecanoyl-1-acylglycerol-3-phosphate O-acyltransferase (EC 2.3.1.51), encoded by SEG_RS13840.
- CTP + proton + 1,2-dianteisoheptadecanoyl-sn-glycerol 3-phosphate (14-methyl-hexadecanoyl, anteiso-C17) => CDP-1,2-dianteisoheptadecanoylglycerol (14-methyl-hexadecanoyl, anteiso-C17) + Diphosphate in the cytosol. anteisoheptadecanoyl-phosphatidate cytidylyltransferase (EC 2.7.7.41), encoded by SEG_RS10030.
- CDP-1,2-dianteisoheptadecanoylglycerol (14-methyl-hexadecanoyl, anteiso-C17) + Glycerol 3-phosphate => CMP + proton + Phosphatidylglycerophosphate (14-methyl-hexadecanoyl, anteiso-C17) in the cytosol. anteisoheptadecanoyl-CDPdiacylglycerolsn-glycerol-3-phosphate 3-phosphatidyltransferase (EC 2.7.8.5), encoded by SEG_RS14290 or SEG_RS04910.
- Water + Phosphatidylglycerophosphate (14-methyl-hexadecanoyl, anteiso-C17) => Phosphatidylglycerol (14-methyl-hexadecanoyl, anteiso-C17) + hydrogenphosphate in the cytosol. anteisoheptadecanoyl-Phosphatidylglycerophosphate phosphohydrolase (EC 3.1.3.27), no gene assigned.
- CDP-1,2-dianteisoheptadecanoylglycerol (14-methyl-hexadecanoyl, anteiso-C17) + L-serine => CMP + proton + Phosphatidylserine (14-methyl-hexadecanoyl, anteiso-C17) in the cytosol. anteisoheptadecanoyl-CDPdiacylglycerol-serine O-phosphatidyltransferase (EC 2.7.8.8), no gene assigned.
- proton + Phosphatidylserine (14-methyl-hexadecanoyl, anteiso-C17) => Carbon dioxide + Phosphatidylethanolamine (14-methyl-hexadecanoyl, anteiso-C17) in the cytosol. anteisoheptadecanoyl-phosphatidylserine decarboxylase (EC 4.1.1.65), no gene assigned.
- Water + 1,2-dianteisoheptadecanoyl-sn-glycerol 3-phosphate (14-methyl-hexadecanoyl, anteiso-C17) => 1,2-Dianteisoheptadecanoyl-sn-glycerol + hydrogenphosphate in the cytosol. anteisoheptadecanoyl-phosphatidic acid phosphatase (EC 3.1.3.4), no gene assigned.
- 1,2-Dianteisoheptadecanoyl-sn-glycerol + UDPglucose <=> proton + Monoglucosyl-1,2 dianteisoheptadecanoylglycerol + UDP in the cytosol. anteisoheptadecanoyl-UDP-glucosyltransferase (monoglucosyl), no gene assigned.
- Monoglucosyl-1,2 dianteisoheptadecanoylglycerol + UDPglucose <=> Diglucosyl-1,2 dianteisoheptadecanoylglycerol + proton + UDP in the cytosol. anteisoheptadecanoyl-UDP-glucosyltransferase (diglucosyl), no gene assigned.
- 1,2-Dianteisoheptadecanoyl-sn-glycerol + ATP => ADP + proton + 1,2-dianteisoheptadecanoyl-sn-glycerol 3-phosphate (14-methyl-hexadecanoyl, anteiso-C17) in the cytosol. anteisoheptadecanoyl-Diacylglycerol kinase (EC 2.7.1.107), encoded by SEG_RS10875.
- Glycerol 3-phosphate + proton + fa1coa,Iso-C14:0 CoA Isotetradecanoyl-CoA => 1-isotetradecanoyl-sn-glycerol 3-phosphate (12-methyl-tridecanoyl, iso-C14) + Coenzyme A in the cytosol. isotetradecanoyl-glycerol-3-phosphate O-acyltransferase (EC 2.3.1.15), encoded by SEG_RS07485 and SEG_RS03745.
- 1-isotetradecanoyl-sn-glycerol 3-phosphate (12-methyl-tridecanoyl, iso-C14) + fa1coa,Iso-C14:0 CoA Isotetradecanoyl-CoA => Coenzyme A + proton + 1,2-diisotetradecanoyl-sn-glycerol 3-phosphate (12-methyl-tridecanoyl, iso-C14) in the cytosol. isotetradecanoyl-1-acylglycerol-3-phosphate O-acyltransferase (EC 2.3.1.51), encoded by SEG_RS13840.
- CTP + proton + 1,2-diisotetradecanoyl-sn-glycerol 3-phosphate (12-methyl-tridecanoyl, iso-C14) => CDP-1,2-diisotetradecanoylglycerol (12-methyl-tridecanoyl, iso-C14) + Diphosphate in the cytosol. isotetradecanoyl-phosphatidate cytidylyltransferase (EC 2.7.7.41), encoded by SEG_RS10030.
- CDP-1,2-diisotetradecanoylglycerol (12-methyl-tridecanoyl, iso-C14) + Glycerol 3-phosphate => CMP + proton + Phosphatidylglycerophosphate (12-methyltridecanoyl, iso-C14) in the cytosol. isotetradecanoyl-CDPdiacylglycerolsn-glycerol-3-phosphate 3-phosphatidyltransferase (EC 2.7.8.5), encoded by SEG_RS14290 or SEG_RS04910.
- Glycerol 3-phosphate + proton + fa3coa,Iso-C15:0 CoA Isopentadecanoyl-CoA => 1-isopentadecanoyl-sn-glycerol 3-phosphate (13-methyl-tetradecanoyl, iso-C15) + Coenzyme A in the cytosol. isopentadecanoyl-glycerol-3-phosphate O-acyltransferase (EC 2.3.1.15), encoded by SEG_RS03745 and SEG_RS07485.
- 1-isopentadecanoyl-sn-glycerol 3-phosphate (13-methyl-tetradecanoyl, iso-C15) + fa3coa,Iso-C15:0 CoA Isopentadecanoyl-CoA => Coenzyme A + proton + 1,2-diisopentadecanoyl-sn-glycerol 3-phosphate (13-methyl-tetradecanoyl, iso-C15) in the cytosol. isopentadecanoyl-1-acylglycerol-3-phosphate O-acyltransferase (EC 2.3.1.51), encoded by SEG_RS13840.
- CTP + proton + 1,2-diisopentadecanoyl-sn-glycerol 3-phosphate (13-methyl-tetradecanoyl, iso-C15) => CDP-1,2-diisopentadecanoylglycerol (13-methyl-tetradecanoyl, iso-C15) + Diphosphate in the cytosol. isopentadecanoyl-phosphatidate cytidylyltransferase (EC 2.7.7.41), encoded by SEG_RS10030.
- CDP-1,2-diisopentadecanoylglycerol (13-methyl-tetradecanoyl, iso-C15) + Glycerol 3-phosphate => CMP + proton + Phosphatidylglycerophosphate (13-methyltetradecanoyl, iso-C15) in the cytosol. isopentadecanoyl-CDPdiacylglycerolsn-glycerol-3-phosphate 3-phosphatidyltransferase (EC 2.7.8.5), encoded by SEG_RS14290 or SEG_RS04910.
- Glycerol 3-phosphate + proton + fa6coa,Iso-C16:0 CoA Isohexadecanoyl-CoA => 1-isohexadecanoyl-sn-glycerol 3-phosphate (14-methyl-pentadecanoyl, iso-C16) + Coenzyme A in the cytosol. isohexadecanoyl-glycerol-3-phosphate O-acyltransferase (EC 2.3.1.15), encoded by SEG_RS07485 and SEG_RS03745.
- 1-isohexadecanoyl-sn-glycerol 3-phosphate (14-methyl-pentadecanoyl, iso-C16) + fa6coa,Iso-C16:0 CoA Isohexadecanoyl-CoA => Coenzyme A + proton + 1,2-diisohexadecanoyl-sn-glycerol 3-phosphate (14-methyl-pentadecanoyl, iso-C16) in the cytosol. isohexadecanoyl-1-acylglycerol-3-phosphate O-acyltransferase (EC 2.3.1.51), encoded by SEG_RS13840.
- CTP + proton + 1,2-diisohexadecanoyl-sn-glycerol 3-phosphate (14-methyl-pentadecanoyl, iso-C16) => CDP-1,2-diisohexadecanoylglycerol (14-methyl-pentadecanoyl, iso-C16) + Diphosphate in the cytosol. isohexadecanoyl-phosphatidate cytidylyltransferase (EC 2.7.7.41), encoded by SEG_RS10030.
- CDP-1,2-diisohexadecanoylglycerol (14-methyl-pentadecanoyl, iso-C16) + Glycerol 3-phosphate => CMP + proton + Phosphatidylglycerophosphate (14-methylpentadecanoyl, iso-C16) in the cytosol. isohexadecanoyl-CDPdiacylglycerolsn-glycerol-3-phosphate 3-phosphatidyltransferase (EC 2.7.8.5), encoded by SEG_RS04910 or SEG_RS14290.
- Glycerol 3-phosphate + fa11coa, Iso-C17:0 CoA Isoheptadecanoyl-CoA => 1-isoheptadecanoyl-sn-glycerol 3-phosphate (15-methyl-hexadecanoyl, iso-C17) + Coenzyme A in the cytosol. isoheptadecanoyl-glycerol-3-phosphate O-acyltransferase (EC 2.3.1.15), encoded by SEG_RS07485 and SEG_RS03745.
- 1-isoheptadecanoyl-sn-glycerol 3-phosphate (15-methyl-hexadecanoyl, iso-C17) + fa11coa, Iso-C17:0 CoA Isoheptadecanoyl-CoA => Coenzyme A + 1,2-diisoheptadecanoyl-sn-glycerol 3-phosphate (15-methyl-hexadecanoyl, iso-C17) in the cytosol. isoheptadecanoyl-1-acylglycerol-3-phosphate O-acyltransferase (EC 2.3.1.51), encoded by SEG_RS13840.
- CTP + proton + 1,2-diisoheptadecanoyl-sn-glycerol 3-phosphate (15-methyl-hexadecanoyl, iso-C17) => CDP-1,2-diisoheptadecanoylglycerol (15-methyl-hexadecanoyl, iso-C17) + Diphosphate in the cytosol. isoheptadecanoyl-phosphatidate cytidylyltransferase (EC 2.7.7.41), encoded by SEG_RS10030.
- CDP-1,2-diisoheptadecanoylglycerol (15-methyl-hexadecanoyl, iso-C17) + Glycerol 3-phosphate => CMP + proton + Phosphatidylglycerophosphate (15-methyl-hexadecanoyl, iso-C17) in the cytosol. isoheptadecanoyl-CDPdiacylglycerolsn-glycerol-3-phosphate 3-phosphatidyltransferase (EC 2.7.8.5), encoded by SEG_RS14290 or SEG_RS04910.
- Water + Phosphatidylglycerophosphate (15-methyl-hexadecanoyl, iso-C17) => Phosphatidylglycerol (15-methyl-hexadecanoyl, iso-C17) + hydrogenphosphate in the cytosol. isoheptadecanoyl-Phosphatidylglycerophosphate phosphohydrolase (EC 3.1.3.27), no gene assigned.
- CDP-1,2-diisoheptadecanoylglycerol (15-methyl-hexadecanoyl, iso-C17) + L-serine => CMP + proton + Phosphatidylserine (15-methyl-hexadecanoyl, iso-C17) in the cytosol. isoheptadecanoyl-CDPdiacylglycerol-serine O-phosphatidyltransferase (EC 2.7.8.8), no gene assigned.
- proton + Phosphatidylserine (15-methyl-hexadecanoyl, iso-C17) => Carbon dioxide + Phosphatidylethanolamine (15-methyl-hexadecanoyl, iso-C17) in the cytosol. isoheptadecanoyl-phosphatidylserine decarboxylase (EC 4.1.1.65), no gene assigned.
- Water + 1,2-diisoheptadecanoyl-sn-glycerol 3-phosphate (15-methyl-hexadecanoyl, iso-C17) => 1,2-Diisoheptadecanoyl-sn-glycerol + hydrogenphosphate in the cytosol. isoheptadecanoyl-phosphatidic acid phosphatase (EC 3.1.3.4), no gene assigned.
- 1,2-Diisoheptadecanoyl-sn-glycerol + ATP => ADP + proton + 1,2-diisoheptadecanoyl-sn-glycerol 3-phosphate (15-methyl-hexadecanoyl, iso-C17) in the cytosol. isoheptadecanoyl-Diacylglycerol kinase (EC 2.7.1.107), encoded by SEG_RS10875.
- CTP + Glycerol 3-phosphate + proton => CDPglycerol + Diphosphate in the cytosol. glycerol-3-phosphate cytidylyltransferase (EC 2.7.7.39), no gene assigned.
- Glycerol 3-phosphate + Nicotinamide adenine dinucleotide <=> Dihydroxyacetone phosphate + proton + Nicotinamide adenine dinucleotide - reduced in the cytosol. Glycerol-3-Phosphate Dehydrogenase (NAD) (EC 1.1.1.94), encoded by SEG_RS11020 or SEG_RS12850.
- Glycerol 3-phosphate + Nicotinamide adenine dinucleotide phosphate => Dihydroxyacetone phosphate + proton + Nicotinamide adenine dinucleotide phosphate - reduced in the cytosol. glycerol-3-phosphate dehydrogenase (NADP) (EC 1.1.1.94), encoded by SEG_RS11020 or SEG_RS12850.
- Glycerol 3-phosphate + O2 => Dihydroxyacetone phosphate + Hydrogen peroxide in the cytosol. glycerol 3 phosphate oxidase (EC 1.1.3.21), encoded by SEG_RS04895.
- CDP-1,2-dioctadecanoylglycerol + L-serine => CMP + proton + phosphatidylserine (dioctadecanoyl, n-C18:0) in the cytosol. Phosphatidylserine syntase (n-C18:0) (EC 2.7.8.8), no gene assigned.
- proton + phosphatidylserine (dioctadecanoyl, n-C18:0) => Carbon dioxide + phosphatidylethanolamine (dioctadecanoyl, n-C18:0) in the cytosol. Phosphatidylserine decarboxylase (n-C18:0) (EC 4.1.1.65), no gene assigned.
- Acetyl-CoA + Water + 2,3,4,5-Tetrahydrodipicolinate <=> N Acetyl L 2 amino 6 oxopimelate + Coenzyme A in the cytosol. apolipoprotein N acyl transferase (EC 2.3.1.-), encoded by 1157422.3.1933.peg.
- 1,2-Diacyl-sn-glycerol (didodecanoyl, n-C12:0) + ATP => ADP + proton + 1,2-didodecanoyl-sn-glycerol 3-phosphate in the cytosol. diacylglycerol kinase (n-C12:0) (EC 2.7.1.107), encoded by SEG_RS10875.
- 1,2-Diacyl-sn-glycerol (ditetradecanoyl, n-C14:0) + ATP => ADP + proton + 1,2-ditetradecanoyl-sn-glycerol 3-phosphate in the cytosol. diacylglycerol kinase (n-C14:0) (EC 2.7.1.107), encoded by SEG_RS10875.
- 1,2-Diacyl-sn-glycerol (ditetradec-7-enoyl, n-C14:1) + ATP => ADP + proton + 1,2-ditetradec-7-enoyl-sn-glycerol 3-phosphate in the cytosol. diacylglycerol kinase (n-C14:1) (EC 2.7.1.107), encoded by SEG_RS10875.
- 1,2-Diacyl-sn-glycerol (dihexadecanoyl, n-C16:0) + ATP => ADP + proton + 1,2-dihexadecanoyl-sn-glycerol 3-phosphate in the cytosol. diacylglycerol kinase (n-C16:0) (EC 2.7.1.107), encoded by SEG_RS10875.
- 1,2-Diacyl-sn-glycerol (dihexadec-9-enoyl, n-C16:1) + ATP => ADP + proton + 1,2-dihexadec-9-enoyl-sn-glycerol 3-phosphate in the cytosol. diacylglycerol kinase (n-C16:1) (EC 2.7.1.107), encoded by SEG_RS10875.
- 1,2-Diacyl-sn-glycerol (dioctadecanoyl, n-C18:0) + ATP => ADP + proton + 1,2-dioctadecanoyl-sn-glycerol 3-phosphate in the cytosol. diacylglycerol kinase (n-C18:0) (EC 2.7.1.107), encoded by SEG_RS10875.
- 1,2-Diacyl-sn-glycerol (dioctadec-11-enoyl, n-C18:1) + ATP => ADP + proton + 1,2-dioctadec-11-enoyl-sn-glycerol 3-phosphate in the cytosol. diacylglycerol kinase (n-C18:1) (EC 2.7.1.107), encoded by SEG_RS10875.
- sn-Glycero-3-phosphocholine + Water => Choline + Glycerol 3-phosphate + proton in the cytosol. Glycerophosphodiester Phosphodiesterase (Glycerophosphocholine) (EC 3.1.4.2, 3.1.4.46), encoded by SEG_RS10260 or SEG_RS05830.
- sn-Glycero-3-phosphoethanolamine + Water => Ethanolamine + Glycerol 3-phosphate + proton in the cytosol. Glycerophosphodiester phosphodiesterase (Glycerophosphoethanolamine) (EC 3.1.4.46), encoded by SEG_RS05830 or SEG_RS10260.
- Glycerophosphoglycerol + Water => Glycerol 3-phosphate + Glycerol + proton in the cytosol. Glycerophosphodiester phosphodiesterase (Glycerophosphoglycerol) (EC 3.1.4.46), encoded by SEG_RS10260 or SEG_RS05830.
- 1,2-Dianteisopentadecanoyl-sn-glycerol + ATP => ADP + proton + 1,2-dianteisopentadecanoyl-sn-glycerol 3-phosphate (12-methyl-tetradecanoyl, anteiso-C15) in the cytosol. anteisopentadecanoyl-Diacylglycerol kinase (EC 2.7.1.107), encoded by SEG_RS10875.
- 1,2-Diisohexadecanoyl-sn-glycerol + ATP => ADP + proton + 1,2-diisohexadecanoyl-sn-glycerol 3-phosphate (14-methyl-pentadecanoyl, iso-C16) in the cytosol. isohexadecanoyl-Diacylglycerol kinase (EC 2.7.1.107), encoded by SEG_RS10875.
- 1,2-Diisopentadecanoyl-sn-glycerol + ATP => ADP + proton + 1,2-diisopentadecanoyl-sn-glycerol 3-phosphate (13-methyl-tetradecanoyl, iso-C15) in the cytosol. isopentadecanoyl-Diacylglycerol kinase (EC 2.7.1.107), encoded by SEG_RS10875.
- 1,2-Diisotetradecanoyl-sn-glycerol + ATP => ADP + proton + 1,2-diisotetradecanoyl-sn-glycerol 3-phosphate (12-methyl-tridecanoyl, iso-C14) in the cytosol. isotetradecanoyl-Diacylglycerol kinase (EC 2.7.1.107), encoded by SEG_RS10875.